SRR22360833_bin.12 (ParkinsonLab/Chicken_microbiome): UDP-alpha-D-glucose biosynthesis I
Organism: an organism or community that the file does not name
3 reactions and 2 genes.

reaction | equation | compartment | EC | gene rule | PMID
UTP:alpha-D-glucose-1-phosphate uridylyltransferase | UTP + Glucose-1-phosphate ⇌ PPi + UDP-glucose | cytosol | 2.7.7.64, 2.7.7.9 | k141_114536_2220_3041 | -
D-Ribose 1,5-phosphomutase | Ribose 1-phosphate ⇌ ribose-5-phosphate | cytosol | 5.4.2.7, 2.7.5.6 | k141_74653_2025_3200 | -
D-Ribose 1,5-phosphomutase | Ribose 1-phosphate ⇌ alpha-D-Ribose 5-phosphate | cytosol | 5.4.2.7, 2.7.5.6 | k141_74653_2025_3200 | -